One subsystem of iECIAI39_1322 (pascalaldo/bigg_models_data), a genome-scale metabolic model of an organism or community that the file does not name: 228 reactions and 180 genes (part 1 of 2).

reaction | equation | compartment | EC | gene rule | PMID
acyl-carrier protein synthase | apoprotein + CoA → Adenosine 3',5'-bisphosphate + H+ + acyl carrier protein | cytosol | 2.7.8.7 | ECIAI39_3956 or ECIAI39_2768 | -
4-amino-4-deoxychorismate synthase | chorismate + L-Glutamine → 4-amino-4-deoxychorismate + L-Glutamate | cytosol | 2.6.1.85 | ECIAI39_3844 and ECIAI39_1240 | -
4-aminobenzoate synthase | 4-amino-4-deoxychorismate → 4-Aminobenzoate + Pyruvate + H+ | cytosol | 4.1.3.38 | ECIAI39_2065 | -
dihydropteroate synthase | 4-Aminobenzoate + 6-hydroxymethyl-dihydropterin pyrophosphate → Dihydropteroate + Diphosphate | cytosol | 2.5.1.15 | ECIAI39_3672 | -
dihydrofolate synthase | Dihydropteroate + ATP + L-Glutamate → 7,8-Dihydrofolate + Phosphate + H+ + ADP | cytosol | 6.3.2.12, 6.3.2.17 | ECIAI39_2464 | -
dihydrofolate reductase | 7,8-Dihydrofolate + NADPH + H+ ⇌ NADP+ + 5,6,7,8-Tetrahydrofolate | cytosol | 1.5.1.3 | ECIAI39_1452 or ECIAI39_0049 | -
1-deoxy-D-xylulose 5-phosphate synthase | H+ + Glyceraldehyde 3-phosphate + Pyruvate → CO2 + 1-deoxy-D-xylulose 5-phosphate | cytosol | 2.2.1.7 | ECIAI39_0256 | -
1-deoxy-D-xylulose reductoisomerase | NADPH + 1-deoxy-D-xylulose 5-phosphate + H+ → NADP+ + 2-C-methyl-D-erythritol 4-phosphate | cytosol | 1.1.1.267 | ECIAI39_0176 | -
2-C-methyl-D-erythritol 4-phosphate cytidylyltransferase | H+ + 2-C-methyl-D-erythritol 4-phosphate + CTP → 4-(cytidine 5'-diphospho)-2-C-methyl-D-erythritol + Diphosphate | cytosol | 2.7.7.60 | ECIAI39_2936 | -
4-(cytidine 5'-diphospho)-2-C-methyl-D-erythritol kinase | ATP + 4-(cytidine 5'-diphospho)-2-C-methyl-D-erythritol → H+ + 2-phospho-4-(cytidine 5'-diphospho)-2-C-methyl-D-erythritol + ADP | cytosol | 2.7.1.148 | ECIAI39_1544 | -
2-C-methyl-D-erythritol 2,4-cyclodiphosphate synthase | 2-phospho-4-(cytidine 5'-diphospho)-2-C-methyl-D-erythritol → 2-C-methyl-D-erythritol 2,4-cyclodiphosphate + CMP | cytosol | 4.6.1.12 | ECIAI39_2935 | -
2C-methyl-D-erythritol 2,4 cyclodiphosphate dehydratase | 2-C-methyl-D-erythritol 2,4-cyclodiphosphate + H+ + 2 Flavodoxin reduced → 1-hydroxy-2-methyl-2-(E)-butenyl 4-diphosphate + 2 flavodoxin semi oxidized + H2O | cytosol | - | (ECIAI39_3311 and ECIAI39_2716) or (ECIAI39_0642 and ECIAI39_2716) | -
1-hydroxy-2-methyl-2-(E)-butenyl 4-diphosphate reductase (dmpp) | 1-hydroxy-2-methyl-2-(E)-butenyl 4-diphosphate + H+ + NADH → NAD+ + Dimethylallyl diphosphate + H2O | cytosol | 1.17.1.2 | ECIAI39_0030 | -
dimethylallyltranstransferase | Dimethylallyl diphosphate + Isopentenyl diphosphate → Geranyl diphosphate + Diphosphate | cytosol | 2.5.1.1 | ECIAI39_0255 | -
geranyltranstransferase | Geranyl diphosphate + Isopentenyl diphosphate → Diphosphate + Farnesyl diphosphate | cytosol | 2.5.1.10 | ECIAI39_0255 | -
Heme O synthase | Protoheme + Farnesyl diphosphate + H2O → Diphosphate + Heme O | cytosol | 2.5.1.- | ECIAI39_0245 | -
Octaprenyl pyrophosphate synthase | Farnesyl diphosphate + 5 Isopentenyl diphosphate → 5 Diphosphate + all-trans-Octaprenyl diphosphate | cytosol | 2.5.1.90 | ECIAI39_3682 | -
1,4-dihydroxy-2-naphthoate octaprenyltransferase | H+ + 1,4-Dihydroxy-2-naphthoate + all-trans-Octaprenyl diphosphate → 2-Demethylmenaquinol 8 + CO2 + Diphosphate | cytosol | 2.5.1.74 | ECIAI39_3064 | -
S-adenosylmethione:2-demthylmenaquinole methyltransferase (menaquinone 8) | S-Adenosyl-L-methionine + 2-Demethylmenaquinol 8 → H+ + Menaquinol 8 + S-Adenosyl-L-homocysteine | cytosol | 2.1.1.163 | ECIAI39_3162 | -
Hydroxybenzoate octaprenyltransferase | 4-Hydroxybenzoate + all-trans-Octaprenyl diphosphate → Diphosphate + 3-Octaprenyl-4-hydroxybenzoate | cytosol | 2.5.1.39 | ECIAI39_4461 | -
Octaprenyl-hydroxybenzoate decarboxylase | H+ + 3-Octaprenyl-4-hydroxybenzoate → CO2 + 2-Octaprenylphenol | cytosol | 4.1.1.98 | ECIAI39_3154 and ECIAI39_2460 | -
2-Octaprenylphenol hydroxylase | 2-Octaprenylphenol + 0.5 O2 → 2-Octaprenyl-6-hydroxyphenol | cytosol | - | ECIAI39_3160 | -
2-octaprenyl-6-hydroxyphenol methylase | 2-Octaprenyl-6-hydroxyphenol + S-Adenosyl-L-methionine → 2-Octaprenyl-6-methoxyphenol + H+ + S-Adenosyl-L-homocysteine | cytosol | 2.1.1.222 | ECIAI39_2373 | -
2-octaprenyl-6-methoxyphenol hydroxylase | 2-Octaprenyl-6-methoxyphenol + 0.5 O2 → 2-Octaprenyl-6-methoxy-1,4-benzoquinol | cytosol | - | ECIAI39_3323 | -
2-Octaprenyl-6-methoxy-benzoquinol methylase | 2-Octaprenyl-6-methoxy-1,4-benzoquinol + S-Adenosyl-L-methionine → 2-Octaprenyl-3-methyl-6-methoxy- 1,4-benzoquinol + H+ + S-Adenosyl-L-homocysteine | cytosol | 2.1.1.201 | ECIAI39_3162 | -
2-Octaprenyl-3-methyl-6-methoxy-1,4-benzoquinol hydroxylase | 2-Octaprenyl-3-methyl-6-methoxy- 1,4-benzoquinol + 0.5 O2 → 2-Octaprenyl-3-methyl-5-hydroxy-6-methoxy-1,4-benzoquinol | cytosol | - | ECIAI39_0629 | -
3-Dimethylubiquinonol 3-methyltransferase | 2-Octaprenyl-3-methyl-5-hydroxy-6-methoxy-1,4-benzoquinol + S-Adenosyl-L-methionine → H+ + S-Adenosyl-L-homocysteine + Ubiquinol-8 | cytosol | 2.1.1.64 | ECIAI39_2373 | -
2-Octaprenyl-3-methyl-6-methoxy-1,4-benzoquinol hydroxylase (anaerobic) | 2-Octaprenyl-3-methyl-6-methoxy- 1,4-benzoquinol + NAD+ + 2 ATP + 3 H2O → 2-Octaprenyl-3-methyl-5-hydroxy-6-methoxy-1,4-benzoquinol + 2 Phosphate + 3 H+ + NADH + 2 ADP | cytosol | - | - | -
2-octaprenyl-6-methoxyphenol hydroxylase (anaerobic) | 2-Octaprenyl-6-methoxyphenol + NAD+ + 2 ATP + 3 H2O → 2-Octaprenyl-6-methoxy-1,4-benzoquinol + 2 Phosphate + 3 H+ + NADH + 2 ADP | cytosol | - | - | -
2-Octaprenylphenol hydroxylase (anaerobic) | NAD+ + 2-Octaprenylphenol + 2 ATP + 3 H2O → 2-Octaprenyl-6-hydroxyphenol + 2 Phosphate + 3 H+ + NADH + 2 ADP | cytosol | - | - | -
Undecaprenyl diphosphate synthase | Farnesyl diphosphate + 8 Isopentenyl diphosphate → 8 Diphosphate + Undecaprenyl diphosphate | cytosol | 2.5.1, 2.5.1.31, 2.5.1. | ECIAI39_0177 | -
isopentenyl-diphosphate D-isomerase | Isopentenyl diphosphate ⇌ Dimethylallyl diphosphate | cytosol | 5.3.3.2 | ECIAI39_3305 | -
1-hydroxy-2-methyl-2-(E)-butenyl 4-diphosphate reductase (ipdp) | 1-hydroxy-2-methyl-2-(E)-butenyl 4-diphosphate + H+ + NADH → NAD+ + H2O + Isopentenyl diphosphate | cytosol | 1.17.1.2 | ECIAI39_0030 | -
2C methyl D erythritol 2 4 cyclodiphosphate dehydratase | 2-C-methyl-D-erythritol 2,4-cyclodiphosphate + NADH → NAD+ + 1-hydroxy-2-methyl-2-(E)-butenyl 4-diphosphate + H2O | cytosol | - | ECIAI39_2716 | -
Pyridoxine 5'-phosphate synthase | O-Phospho-4-hydroxy-L-threonine + 1-deoxy-D-xylulose 5-phosphate + NAD+ → CO2 + Phosphate + 2 H2O + NADH + Pyridoxine 5'-phosphate + H+ | cytosol | - | ECIAI39_0055 and ECIAI39_2769 | -
pyridoxine 5'-phosphate oxidase (anaerboic | NAD+ + Pyridoxine 5'-phosphate → H+ + Pyridoxal 5'-phosphate + NADH | cytosol | - | - | -
D-alanine transaminase | D-Alanine + Pyridoxal 5'-phosphate → Pyruvate + Pyridoxamine 5'-phosphate | cytosol | - | ECIAI39_2754 or ECIAI39_0851 | -
hypothetical enyme | H2O + Pyridoxamine 5'-phosphate → Phosphate + Pyridoxamine | cytosol | 3.1.3.74 | - | -
pyridoxamine kinase | ATP + Pyridoxamine → H+ + Pyridoxamine 5'-phosphate + ADP | cytosol | 2.7.1.35 | ECIAI39_2564 | -
pyridoxamine 5'-phosphate oxidase | O2 + H2O + Pyridoxamine 5'-phosphate → Ammonium + Pyridoxal 5'-phosphate + Hydrogen peroxide | cytosol | 1.4.3.5 | ECIAI39_1417 | -
alanine transaminase | Pyridoxal 5'-phosphate + L-Alanine → Pyruvate + Pyridoxamine 5'-phosphate | cytosol | - | ECIAI39_0851 or ECIAI39_2754 | -
Pyridoxal 5-phosphate phosphatase | H2O + Pyridoxal 5'-phosphate → Phosphate + Pyridoxal | cytosol | 3.1.3.74 | ECIAI39_0227 or ECIAI39_3183 or ECIAI39_0734 | -
pyridoxal kinase | ATP + Pyridoxal → Pyridoxal 5'-phosphate + H+ + ADP | cytosol | 2.7.1.35 | ECIAI39_1419 or ECIAI39_2564 | -
pyridoxine 5'-phosphate oxidase | O2 + Pyridoxine 5'-phosphate → Hydrogen peroxide + Pyridoxal 5'-phosphate | cytosol | 1.4.3.5 | ECIAI39_1417 | -
Pyridoxine 5-phosphate phosphatase | H2O + Pyridoxine 5'-phosphate → Phosphate + Pyridoxine | cytosol | 3.1.3.74 | ECIAI39_0734 | -
pyridoxine kinase | ATP + Pyridoxine → H+ + Pyridoxine 5'-phosphate + ADP | cytosol | 2.7.1.35 | ECIAI39_2564 | -
thiazole phosphate synthesis | IscS with bound sulfur + ATP + 1-deoxy-D-xylulose 5-phosphate + dehydroglycine + NADPH + H+ → 4-Methyl-5-(2-phosphoethyl)-thiazole + AMP + CO2 + IscS sulfur acceptor protein + NADP+ + Diphosphate + 2 H2O | cytosol | - | ECIAI39_2731 and ECIAI39_4382 and ECIAI39_4379 and ECIAI39_0253 and ECIAI39_4381 | -
thiamine-phosphate diphosphorylase | 4-Methyl-5-(2-phosphoethyl)-thiazole + 2-Methyl-4-amino-5-hydroxymethylpyrimidine diphosphate + H+ → Diphosphate + Thiamin monophosphate | cytosol | 2.5.1.3 | ECIAI39_4383 | -
thiamine-phosphate kinase | ATP + Thiamin monophosphate → Thiamine diphosphate + ADP | cytosol | 2.7.4.16 | ECIAI39_0259 | -
thiamin pyrophosphatase | H2O + Thiamine diphosphate → Phosphate + H+ + Thiamin monophosphate | cytosol | 3.6.1, 3.6.1.-, 3.6.1.15 | ECIAI39_2003 | -
ThDP adenylyl transferase | Thiamine diphosphate + H+ + ADP → adenosine thiamine triphosphate + Phosphate | cytosol | 2.7.7 | - | -
ISC Cysteine desulfuration | IscS sulfur acceptor protein + L-Cysteine → IscS with bound sulfur + L-Alanine | cytosol | - | ECIAI39_2731 | -
8-amino-7-oxononanoate synthase | Pimeloyl-[acyl-carrier protein] + L-Alanine → CO2 + 8-Amino-7-oxononanoate + acyl carrier protein | cytosol | 2.3.1.47 | ECIAI39_0752 | -
adenosylmethionine-8-amino-7-oxononanoate transaminase | 8-Amino-7-oxononanoate + S-Adenosyl-L-methionine ⇌ S-Adenosyl-4-methylthio-2-oxobutanoate + 7,8-Diaminononanoate | cytosol | 2.6.1.62 | ECIAI39_0750 | -
dethiobiotin synthase | 7,8-Diaminononanoate + ATP + CO2 → Dethiobiotin + Phosphate + 3 H+ + ADP | cytosol | 6.3.3.3 | ECIAI39_0754 | -
Biotin synthase | [2Fe-2S] iron-sulfur cluster + S-Adenosyl-L-methionine + Dethiobiotin → 5'-Deoxyadenosine + L-Methionine + H+ + [2Fe-1S] desulfurated iron-sulfur cluster + Biotin | cytosol | - | ECIAI39_0751 | -
ISC [2Fe-2S] regeneration | IscS with bound sulfur + [2Fe-1S] desulfurated iron-sulfur cluster + IscU scaffold protein → IscU with bound [2Fe-2S] cluster + IscS sulfur acceptor protein + 4 H+ | cytosol | - | ECIAI39_2731 and ECIAI39_2730 | -
ISC [2Fe-2S] Synthesis II | IscU with bound [2Fe-2S] cluster + 2 IscS with bound sulfur + 2 Fe2+ + FADH2 → 2 IscS sulfur acceptor protein + FAD + 6 H+ + IscU with two bound [2Fe-2S] clusters | cytosol | - | ECIAI39_2983 and ECIAI39_2731 and ECIAI39_2730 | -
ISC [4Fe-4S] Reduction | 2 H+ + FADH2 + IscU with two bound [2Fe-2S] clusters → FAD + IscU with bound [4Fe-4S] cluster | cytosol | - | ECIAI39_2730 | -
ISC [4Fe-4S] Transfer | IscU with bound [4Fe-4S] cluster + 4 H+ → IscU scaffold protein + [4Fe-4S] iron-sulfur cluster | cytosol | - | ECIAI39_2729 and ECIAI39_2730 | -
iron-sulfur cluster damage (peroxide, spontaneous) | Hydrogen peroxide + 2 H+ + 2 [4Fe-4S] iron-sulfur cluster → 2 H2O + 2 [3Fe-4S] damaged iron-sulfur cluster + 2 Fe3+ | cytosol | - | none (spontaneous) | -
iron-sulfur cluster repair | [3Fe-4S] damaged iron-sulfur cluster + Fe2+ → [4Fe-4S] iron-sulfur cluster | cytosol | - | ECIAI39_4681 | -
iron-sulfur cluster damage (nitrous oxide, spontaneous) | 2 Nitric oxide + 2 H+ + 2 [4Fe-4S] iron-sulfur cluster → 2 [3Fe-4S] damaged iron-sulfur cluster + H2O + 2 Fe3+ + Nitrous oxide | cytosol | - | none (spontaneous) | -
Fe(III) reduction | FADH2 + 2 Fe3+ → FAD + 2 H+ + 2 Fe2+ | cytosol | - | ECIAI39_3153 | -
Ferrochelatase | Protoporphyrin + Fe2+ → Protoheme + 2 H+ | cytosol | 4.99.1.1 | ECIAI39_0196 | -
ISC [2Fe-2S] Synthesis | 2 IscS with bound sulfur + FADH2 + 2 Fe2+ + IscU scaffold protein → IscU with bound [2Fe-2S] cluster + 2 IscS sulfur acceptor protein + FAD + 6 H+ | cytosol | - | ECIAI39_2983 and ECIAI39_2731 and ECIAI39_2730 | -
ISC [2Fe-2S] Transfer | IscU with bound [2Fe-2S] cluster + 4 H+ → IscU scaffold protein + [2Fe-2S] iron-sulfur cluster | cytosol | - | ECIAI39_2729 and ECIAI39_2730 | -
SUF [2Fe-2S] Synthesis | 2 SufSE with bound sulfur + ATP + H2O + FADH2 + 2 Fe2+ + SufBCD scaffold complex → Phosphate + FAD + 2 SufSE sulfur acceptor complex + ADP + 7 H+ + SufBCD with bound [2Fe-2S] cluster | cytosol | - | ECIAI39_2983 and ECIAI39_1375 and ECIAI39_1376 and ECIAI39_1377 and ECIAI39_1379 and ECIAI39_1378 | -
SUF [2Fe-2S] Synthesis II | 2 SufSE with bound sulfur + H2O + FADH2 + ATP + SufBCD with bound [2Fe-2S] cluster + 2 Fe2+ → FAD + Phosphate + 7 H+ + 2 SufSE sulfur acceptor complex + ADP + SufBCD with two bound [2Fe-2S] clusters | cytosol | - | ECIAI39_2983 and ECIAI39_1375 and ECIAI39_1376 and ECIAI39_1377 and ECIAI39_1379 and ECIAI39_1378 | -
SUF [4Fe-4S] Reduction | 2 H+ + FADH2 + SufBCD with two bound [2Fe-2S] clusters → FAD + SufBCD with bound [4Fe-4S] cluster | cytosol | - | ECIAI39_1375 and ECIAI39_1376 and ECIAI39_1377 | -
SUF [4Fe-4S] Transfer | 4 H+ + SufBCD with bound [4Fe-4S] cluster → SufBCD scaffold complex + [4Fe-4S] iron-sulfur cluster | cytosol | - | ECIAI39_1374 and ECIAI39_1375 and ECIAI39_1376 and ECIAI39_1377 | -
Lipoate synthase | NAD+ + 2 S-Adenosyl-L-methionine + H+ + [4Fe-4S] iron-sulfur cluster + octanoate (protein bound) → 2 5'-Deoxyadenosine + [2Fe-2S] iron-sulfur cluster + 2 L-Methionine + 2 Fe2+ + lipoate (protein bound) + NADH | cytosol | - | ECIAI39_0603 | -
5'-deoxyadenosine nuclosidase | 5'-Deoxyadenosine + H2O → 5'-deoxyribose + Adenine | cytosol | - | ECIAI39_0163 | -
sirohydrochlorin ferrochelatase | sirohydrochlorin + Fe2+ → Siroheme + 3 H+ | cytosol | 4.99.1.4 | ECIAI39_3852 | -
SUF [2Fe-2S] regeneration | SufSE with bound sulfur + ATP + H2O + [2Fe-1S] desulfurated iron-sulfur cluster + SufBCD scaffold complex → Phosphate + 5 H+ + SufSE sulfur acceptor complex + SufBCD with bound [2Fe-2S] cluster + ADP | cytosol | - | ECIAI39_1375 and ECIAI39_1376 and ECIAI39_1377 and ECIAI39_1379 and ECIAI39_1378 | -
SUF [2Fe-2S] Transfer | 4 H+ + SufBCD with bound [2Fe-2S] cluster → [2Fe-2S] iron-sulfur cluster + SufBCD scaffold complex | cytosol | - | ECIAI39_1374 and ECIAI39_1375 and ECIAI39_1376 and ECIAI39_1377 | -
SUF Cysteine desulfuration | SufSE sulfur acceptor complex + L-Cysteine → SufSE with bound sulfur + L-Alanine | cytosol | - | ECIAI39_1379 and ECIAI39_1378 | -
MoaD sulfuration (nadh, assumed) | IscS with bound sulfur + NADH + MoaD Protein with bound AMP → MoaD Protein with thiocarboxylate + NAD+ + AMP + IscS sulfur acceptor protein | cytosol | - | ECIAI39_2731 and ECIAI39_0760 | -
molybdopterin synthase | 2 MoaD Protein with thiocarboxylate + cyclic pyranopterin monophosphate + Cu2+ → molybdopterin + 5 H+ + 2 MoaD Protein with carboxylate | cytosol | - | ECIAI39_0760 and ECIAI39_0761 | -
molybdopterin synthase sulfurylase | ATP + H+ + MoaD Protein with carboxylate → Diphosphate + MoaD Protein with bound AMP | cytosol | - | ECIAI39_0803 | -
molybdopterin adenylyltransferase | ATP + molybdopterin + H+ → adenylated molybdopterin + Diphosphate | cytosol | 2.7.7.75 | ECIAI39_0009 | -
bis-molybdenum cofactor synthase | adenylated molybdopterin + molybdenum cofactor → bis-molybdenum cofactor + AMP + Cu2+ | cytosol | - | ECIAI39_0804 | -
bis-molybdopterin guanine dinucleotide synthase (single GDP) | H+ + GTP + bis-molybdenum cofactor → bis-molybdopterin mono-guanine dinucleotide + Diphosphate | cytosol | - | ECIAI39_3143 or (ECIAI39_3143 and ECIAI39_3144) | -
bis-molybdopterin guanine dinucleotide synthase | bis-molybdopterin mono-guanine dinucleotide + H+ + GTP → Diphosphate + bis-molybdopterin guanine dinucleotide | cytosol | - | ECIAI39_3143 or (ECIAI39_3143 and ECIAI39_3144) | -
tungsten bispterin cofactor synthase | adenylated molybdopterin + tungsten binding cofactor → AMP + tungsten bispterin cofactor + Cu2+ | cytosol | - | ECIAI39_0804 | -
tungsten bispterin guanine dinucleotide synthase (single GDP) | H+ + tungsten bispterin cofactor + GTP → Diphosphate + tungsten bispterin cofactor mono-guanine dinucleotide | cytosol | - | ECIAI39_3143 or (ECIAI39_3143 and ECIAI39_3144) | -
tungsten bispterin guanine dinucleotide synthase | H+ + tungsten bispterin cofactor mono-guanine dinucleotide + GTP → Diphosphate + tungsten bispterin cofactor guanine dinucleotide | cytosol | - | ECIAI39_3143 or (ECIAI39_3143 and ECIAI39_3144) | -
molybdenum cofactor synthase | Molybdate + adenylated molybdopterin + 2 H+ → AMP + molybdenum cofactor + H2O + Cu2+ | cytosol | - | ECIAI39_0804 | -
molybdopterin cytidine dinucleotide synthase | H+ + molybdenum cofactor + CTP → molybdopterin cytosine dinucleotide + Diphosphate | cytosol | - | ECIAI39_3292 | -
molybdopterin guanine dinucleotide synthase | H+ + molybdenum cofactor + GTP → molybdopterin guanine dinucleotide + Diphosphate | cytosol | - | ECIAI39_3143 or (ECIAI39_3143 and ECIAI39_3144) | -
tungsten pterin cofactor synthase | tungstate + 2 H+ + adenylated molybdopterin → AMP + H2O + tungsten binding cofactor + Cu2+ | cytosol | - | ECIAI39_0804 | -
thiazole phosphate synthesis | ATP + 1-deoxy-D-xylulose 5-phosphate + L-Cysteine + L-Tyrosine → L-Alanine + 4-Methyl-5-(2-phosphoethyl)-thiazole + CO2 + AMP + H+ + Diphosphate + H2O + 4-Hydroxy-benzyl-alcohol | cytosol | - | ECIAI39_2731 and ECIAI39_4382 and (ECIAI39_4379 and ECIAI39_4380) and ECIAI39_0253 and ECIAI39_4381 | -
gamma-glutamylcysteine synthetase | ATP + L-Glutamate + L-Cysteine → Phosphate + H+ + gamma-L-Glutamyl-L-cysteine + ADP | cytosol | 6.3.2.2 | ECIAI39_2878 | -
glutathione synthetase | ATP + Glycine + gamma-L-Glutamyl-L-cysteine → Phosphate + H+ + Reduced glutathione + ADP | cytosol | 6.3.2.3 | ECIAI39_3365 | -
formaldehyde glutathione ligase (spontaneous) | Formaldehyde + Reduced glutathione ⇌ hydroxymethylglutathione | cytosol | 4.4.1.22 | none (spontaneous) | -
formaldehyde dehydrogenase | NAD+ + hydroxymethylglutathione ⇌ S-Formylglutathione + H+ + NADH | cytosol | 1.1.1, 1.1.1.284 | ECIAI39_0322 | -
S-Formylglutathione hydralase | S-Formylglutathione + H2O → Formate + H+ + Reduced glutathione | cytosol | 3.1.2.12 | ECIAI39_2293 or ECIAI39_0323 | -
glutathione oxidoreductase | NADPH + H+ + Oxidized glutathione ⇌ NADP+ + 2 Reduced glutathione | cytosol | 1.8.1.7 | ECIAI39_3990 | -
Glutamyl-tRNA synthetase | ATP + tRNA (Glu) + L-Glutamate → AMP + L-Glutamyl-tRNA(Glu) + Diphosphate | cytosol | 6.1.1, 6.1.1.17, 6.1.1.24 | ECIAI39_2546 | -
glutamyl-tRNA reductase | L-Glutamyl-tRNA(Glu) + NADPH + H+ → tRNA (Glu) + L-Glutamate 1-semialdehyde + NADP+ | cytosol | 1.2.1.70 | ECIAI39_1546 | -
glutamate-1-semialdehyde aminotransferase | L-Glutamate 1-semialdehyde ⇌ 5-Amino-4-oxopentanoate | cytosol | 5.4.3.8 | ECIAI39_0158 | -
porphobilinogen synthase | 2 5-Amino-4-oxopentanoate → H+ + 2 H2O + Porphobilinogen | cytosol | 4.2.1.24 | ECIAI39_0310 | -
hydroxymethylbilane synthase | H2O + 4 Porphobilinogen → 4 Ammonium + Hydroxymethylbilane | cytosol | 2.5.1.61, 4.3.1.8 | ECIAI39_2985 | -
uroporphyrinogen-III synthase | Hydroxymethylbilane → H2O + Uroporphyrinogen III | cytosol | 4.2.1.75 | ECIAI39_2986 | -
uroporphyrinogen methyltransferase | Uroporphyrinogen III + 2 S-Adenosyl-L-methionine → H+ + 2 S-Adenosyl-L-homocysteine + dihydrosirohydrochlorin | cytosol | 2.1.1.107 | ECIAI39_2987 or ECIAI39_3852 | -
sirohydrochlorin dehydrogenase (NAD) | NAD+ + dihydrosirohydrochlorin → H+ + NADH + sirohydrochlorin | cytosol | 1.3.1.76 | ECIAI39_3852 | -

Subsystem: Cofactor and Prosthetic Group Biosynthesis